Inorganic Ion Transport and Metabolism in an organism or community that the file does not name
Subsystem of SRR9222129.asm1 (Gibbons-Lab/2021_microbiome_course_data), a genome-scale metabolic model of an organism or community that the file does not name. It holds 34 reactions and 37 genes.
The model file names no subsystems; reactions are grouped by the subsystem or pathway that their identifiers have in BiGG, VMH, KEGG or MetaCyc, so a group may be only a fragment of its pathway.

- Calcium [cytosol] + Sodium [periplasm] <-> Calcium [periplasm] + Sodium [cytosol]. Calcium / sodium antiporter (1:1), no gene assigned.
- ATP [cytosol] + Copper [cytosol] + H2O [cytosol] -> ADP [cytosol] + Copper [periplasm] + H+ [cytosol] + Phosphate [cytosol]. Copper (Cu+2) ABC transporter (periplasm) (EC 3.6.3.4), encoded by k141_23_4 or k141_3_174.
- ATP [cytosol] + Fe-enterobactin [periplasm] + H2O [cytosol] -> ADP [cytosol] + Fe-enterobactin [cytosol] + H+ [cytosol] + Phosphate [cytosol]. Fe-enterobactin transport via ABC system (periplasm) (EC 3.6.3.34), encoded by k141_23_28.
- 2 Fe-enterobactin + Reduced riboflavin -> 2 Enterochelin + 2 Fe2+ + 2 H+ + Riboflavin C17H20N4O6 in the cytosol. Fe-enterobactin reduction (Fe(III)-unloading), no gene assigned.
- Fe2+ [cytosol] + H+ [periplasm] -> Fe2+ [periplasm] + H+ [cytosol]. Iron (Fe+2) transport out via proton antiport (periplasm), no gene assigned.
- ATP [cytosol] + Fe2+ [periplasm] + H2O [cytosol] -> ADP [cytosol] + Fe2+ [cytosol] + H+ [cytosol] + Phosphate [cytosol]. Iron (II) transport via ABC system (periplasm), encoded by k141_29_221 or (k141_52_33 and k141_52_34 and k141_52_35).
- Fe2+ [periplasm] + H+ [periplasm] -> Fe2+ [cytosol] + H+ [cytosol]. Iron (II) transport in via proton symport (periplasm), encoded by k141_52_64.
- 4 Fe2+ + 4 H+ + O2 -> 4 Iron (Fe3+) + 2 H2O in the periplasm. Ferroxidase (EC 1.16.3.1), no gene assigned.
- Enterochelin [periplasm] + H+ [periplasm] -> Enterochelin [extracellular space] + H+ [cytosol]. Enterochelin transport (secretion periplasm), no gene assigned.
- Hydrogen sulfide + 2 O2 -> 2 H+ + Sulfate in the cytosol. Hydrogen sulfide oxidation, spontaneous (no gene).
- ATP [cytosol] + H2O [cytosol] + Mercury charged 2 [cytosol] -> ADP [cytosol] + H+ [cytosol] + Mercury charged 2 [periplasm] + Phosphate [cytosol]. Mercury (Hg+2) ABC transporter (periplasm), encoded by k141_23_4.
- H+ [periplasm] + Potassium [periplasm] -> H+ [cytosol] + Potassium [cytosol]. Potassium transport in via proton symport (periplasm), encoded by k141_74_80 or (k141_74_80 and k141_74_81).
- ATP [cytosol] + H2O [cytosol] + Manganese [periplasm] -> ADP [cytosol] + H+ [cytosol] + Manganese [cytosol] + Phosphate [cytosol]. Manganese Mn2 transport via ABC system periplasm (EC 3.6.3.35), encoded by (k141_74_164 and k141_74_165) or (k141_52_33 and k141_52_34 and k141_52_35).
- Ammonium [periplasm] <-> Ammonium [cytosol]. Ammonia reversible transport (periplasm), encoded by k141_29_121 (can also be spontaneous).
- O2 [periplasm] <-> O2 [cytosol]. O2 transport via diffusion (periplasm), spontaneous (no gene).
- ATP [cytosol] + H2O [cytosol] + Phosphate [periplasm] -> ADP [cytosol] + H+ [cytosol] + 2 Phosphate [cytosol]. Phosphate transport via ABC system (uptake, periplasm) (EC 3.6.3.27), encoded by k141_78_55 or k141_78_56 or (k141_78_53 and k141_78_56) or (k141_78_52 and k141_78_53 and k141_78_55) or (k141_78_53 and k141_78_54 and k141_78_56).
- ATP [cytosol] + H2O [cytosol] + Salmochelin-S4-Fe-III [periplasm] -> ADP [cytosol] + H+ [cytosol] + Phosphate [cytosol] + Salmochelin-S4-Fe-III [cytosol]. Salmochelin S4 Fe III transport via ABC system periplasm, encoded by k141_23_28.
- Reduced riboflavin + 2 Salmochelin-S4-Fe-III -> 2 Fe2+ + 4 H+ + Riboflavin C17H20N4O6 + 2 Salmochelin-S4 in the cytosol. Salmochelin S4 Fe III reduction Fe III unloading, no gene assigned.
- H+ [periplasm] + Salmochelin-S4 [periplasm] -> H+ [cytosol] + Salmochelin-S4 [extracellular space]. Salmochelin S4 transport secretion periplasm, no gene assigned.
- H+ [periplasm] + Sulfate [periplasm] -> H+ [cytosol] + Sulfate [cytosol]. Sulfate transport in via proton symport (periplasm to cytoplasm), encoded by k141_40_5.
- ATP [cytosol] + H2O [cytosol] + Sulfate [periplasm] -> ADP [cytosol] + H+ [cytosol] + Phosphate [cytosol] + Sulfate [cytosol]. Sulfate transport via ABC system (periplasm) (EC 3.6.3.25), encoded by k141_34_41 or k141_74_140 or (k141_29_141 and k141_78_66) or (k141_34_41 and k141_3_231) or (k141_34_41 and k141_3_232).
- ATP [cytosol] + H2O [cytosol] + Thiosulfate [periplasm] -> ADP [cytosol] + H+ [cytosol] + Phosphate [cytosol] + Thiosulfate [cytosol]. Thiosulfate transport via ABC system (periplasm) (EC 3.6.3.25), encoded by k141_34_41 or k141_74_140 or (k141_29_141 and k141_78_66) or (k141_34_41 and k141_3_232).
- ATP [cytosol] + Cadmium [cytosol] + H2O [cytosol] -> ADP [cytosol] + Cadmium [periplasm] + H+ [cytosol] + Phosphate [cytosol]. Cadmium (Cd+2) ABC transporter (periplasm) (EC 3.6.3.3, 3.6.3.46), encoded by k141_23_4.
- Cadmium [periplasm] -> Cadmium [cytosol]. Cadmium (+2) transport in via permease (no H+), no gene assigned.
- 2 Chloride [cytosol] + H+ [periplasm] -> 2 Chloride [periplasm] + H+ [cytosol]. Chloride transport out via proton antiport (2:1) (periplasm), encoded by k141_78_189.
- Chloride [periplasm] -> Chloride [cytosol]. Chloride ion transport in via diffusion (periplasm), encoded by k141_78_189.
- ATP [cytosol] + Co2+ [cytosol] + H2O [cytosol] -> ADP [cytosol] + Co2+ [periplasm] + H+ [cytosol] + Phosphate [cytosol]. Cobalt (Co+2) ABC transporter (periplasm), encoded by k141_23_4 or k141_44_188.
- ATP [cytosol] + Co2+ [periplasm] + H2O [cytosol] -> ADP [cytosol] + Co2+ [cytosol] + H+ [cytosol] + Phosphate [cytosol]. Cobalt II transport via ABC system periplasm I, encoded by k141_44_187 or k141_44_188.
- 2 H+ [periplasm] + Magnesium [cytosol] -> 2 H+ [cytosol] + Magnesium [periplasm]. Magnesium (Mg+2) transport in/out via proton antiport (periplasm), no gene assigned.
- ATP [cytosol] + H2O [cytosol] + Magnesium [periplasm] -> ADP [cytosol] + H+ [cytosol] + Magnesium [cytosol] + Phosphate [cytosol]. Magnesium (Mg+2) ABC transporter (ubtake, periplasm) (EC 3.6.3.2), encoded by k141_29_175 or k141_78_152.
- ATP [cytosol] + H2O [cytosol] + Nickel [cytosol] -> ADP [cytosol] + H+ [cytosol] + Nickel [periplasm] + Phosphate [cytosol]. Nickle (Ni+2) ABC transporter (periplasm) (EC 3.6.3.24), encoded by k141_23_4.
- ATP [cytosol] + H2O [cytosol] + Nickel [periplasm] -> ADP [cytosol] + H+ [cytosol] + Nickel [cytosol] + Phosphate [cytosol]. Nickel transport via ABC system (uptake, periplasm) (EC 3.6.3.24), encoded by k141_29_175 or k141_44_16 or k141_44_187 or k141_44_188 or k141_78_7 or (k141_3_299 and k141_78_7).
- ATP [cytosol] + H2O [cytosol] + Zinc [cytosol] -> ADP [cytosol] + H+ [cytosol] + Phosphate [cytosol] + Zinc [periplasm]. Zinc (Zn+2) ABC transporter, efflux (periplasm) (EC 3.6.3.5), encoded by k141_23_4.
- ATP [cytosol] + H2O [cytosol] + Zinc [periplasm] -> ADP [cytosol] + H+ [cytosol] + Phosphate [cytosol] + Zinc [cytosol]. Zinc (Zn+2) transport via ABC system (periplasm) (EC 3.6.3.5), encoded by k141_52_33 or k141_74_164 or (k141_34_10 and k141_74_164) or (k141_3_113 and k141_74_164) or (k141_3_15 and k141_74_164) or (k141_52_33 and k141_74_164) or (k141_74_122 and k141_74_164) or (k141_74_164 and k141_74_165).